SRR9219989.asm1 (Gibbons-Lab/2021_microbiome_course_data): Phosphate and sulfur
Organism: an organism or community that the file does not name
8 reactions and 3 genes.
The model file names no subsystems; reactions are grouped by the subsystem or pathway that their identifiers have in BiGG, VMH, KEGG or MetaCyc, so a group may be only a fragment of its pathway.

- Ethanesulfonate + Flavin mononucleotide reduced C17H21N4O9P + O2 -> Acetaldehyde + FMN C17H19N4O9P + H2O + H+ + Sulfite in the cytosol. FMN dependent monooxygenase  ethanesulfonate, encoded by k141_98_63. MetaNetX MNXR99486.
- 3 H2O + Hydrogen sulfide + 3 NADP+ <-> 5 H+ + 3 NADPH + Sulfite in the cytosol. Sulfite reductase  NADPH2 (EC 1.8.1.2), encoded by k141_75_41 or k141_75_42. Rhea 13801, 13802; KEGG R00858; MetaNetX MNXR104650.
- Butanesulfonate + Flavin mononucleotide reduced C17H21N4O9P + O2 -> Butanal + FMN C17H19N4O9P + H2O + H+ + Sulfite in the cytosol. FMN dependent monooxygenase  butanesulfonate, encoded by k141_98_63. MetaNetX MNXR99488.
- Flavin mononucleotide reduced C17H21N4O9P + Hexanesulfonate + O2 -> FMN C17H19N4O9P + H2O + H+ + Hexanal + Sulfite in the cytosol. FMN dependent monooxygenase  hexanesulfonate, encoded by k141_98_63. MetaNetX MNXR99490.
- Flavin mononucleotide reduced C17H21N4O9P + O2 + Taurine -> Aminoacetaldehyde C2H5NO + FMN C17H19N4O9P + H2O + H+ + Sulfite in the cytosol. FMN dependent monooxygenase  taurine, encoded by k141_98_63. MetaNetX MNXR99492.
- Flavin mononucleotide reduced C17H21N4O9P + O2 + Sulfoacetate -> FMN C17H19N4O9P + Glyoxylate + H2O + H+ + Sulfite in the cytosol. FMN dependent monooxygenase  sulfoacetate, encoded by k141_98_63. MetaNetX MNXR99494.
- Flavin mononucleotide reduced C17H21N4O9P + Isethionate + O2 -> FMN C17H19N4O9P + Glycolaldehyde + H2O + H+ + Sulfite in the cytosol. FMN dependent monooxygenase  isethionate, encoded by k141_98_63. MetaNetX MNXR99496.
- Flavin mononucleotide reduced C17H21N4O9P + Methanesulfonate + O2 -> Formaldehyde + FMN C17H19N4O9P + H2O + H+ + Sulfite in the cytosol. FmnRD dependent monooxygenase  methanesulfonate, encoded by k141_98_63. MetaNetX MNXR99497.

Genes: k141_98_63, k141_75_41, k141_75_42